THRBIOSYN-GS in an organism or community that the file does not name
Subsystem of BO (cumbof/muODE), a genome-scale metabolic model of an organism or community that the file does not name. It holds 7 reactions and 4 genes.

- ATP + L-Aspartate <=> ADP + 4-Phospho-L-aspartate in the cytosol. ATP:L-aspartate 4-phosphotransferase (EC 2.7.2.4), encoded by CP012938_1_1384 or CP012938_1_2342.
- Phosphate + NADP + L-Aspartate4-semialdehyde <=> H+ + NADPH + 4-Phospho-L-aspartate in the cytosol. L-Aspartate-4-semialdehyde:NADP+ oxidoreductase (phosphorylating) (EC 1.2.1.11), encoded by CP012938_1_3699.
- H+ + NADH + L-Aspartate4-semialdehyde => NAD + L-Homoserine in the cytosol. L-Homoserine:NAD+ oxidoreductase (EC 1.1.1.3), encoded by CP012938_1_2342.
- ATP + L-Homoserine => H+ + ADP + O-Phospho-L-homoserine in the cytosol. ATP:L-homoserine O-phosphotransferase (EC 2.7.1.39), no gene assigned.
- H2O + O-Phospho-L-homoserine <=> Phosphate + L-Threonine in the cytosol. O-phospho-L-homoserine phosphate-lyase (adding water;L-threonine-forming) (EC 4.2.3.1), encoded by CP012938_1_2340.
- H+ + NADPH + L-Aspartate4-semialdehyde => NADP + L-Homoserine in the cytosol. L-Homoserine:NADP+ oxidoreductase (EC 1.1.1.3), encoded by CP012938_1_2342.
- H2O + 4-(Phosphonooxy)-threonine <=> Phosphate + 4-Hydroxy-L-threonine in the cytosol. O-Phospho-4-hydroxy-L-threonine phospho-lyase (adding water) (EC 4.2.3.1), encoded by CP012938_1_2340.

Genes: CP012938_1_1384, CP012938_1_2342, CP012938_1_2340, CP012938_1_3699